Phosphatidylethanolamine Biosynthesis PE(18:3(6Z,9Z,12Z)/14:1(9Z)) (SMP0150572, PW152241)

Organism: Bos taurus
Category: Metabolite Pathway / Metabolic
Propagated by homology from SMP0015317

Summary
Phosphatidylethanolamines (PE) are a class of phospholipids that incorporate a phosphoric acid headgroup into a diacylglycerol backbone. They are the second most abundant phospholipid in eukaryotic cell membranes, and contrary to phosphatidylcholine, it is concentrated with phosphatidylserine in the cell membrane's inner leaflet. In Homo sapiens, there exist two phosphatidylethanolamine biosynthesis pathways. In the visualization, all enzymes that are dark green in colour are membrane-localized. The first pathway synthesizes phosphatidylethanolamine from ethanolamine via the Kennedy pathway. First, the cytosol-localized enzyme choline/ethanolamine kinase catalyzes the conversion of choline into phosphocholine. Second, choline-phosphate cytidylyltransferase, localized to the endoplasmic reticulum membrane, catalyzes the conversion of phosphocholine to CDP-choline. Last, choline/ethanolaminephosphotransferase catalyzes phosphatidylcholine biosynthesis from CDP-choline. It requires either magnesium or manganese ions as cofactors. Phosphatidylethanolamine is also synthesized from phosphatidylserine at the mitochondrial inner membrane by phosphatidylserine decarboxylase. Phosphatidylserine, itself, is synthesized using a base-exchange reaction with phosphatidylcholine. This reaction is catalyzed by phosphatidylserine synthase which is located in the endoplasmic reticulum membrane.

Reactions among these elements
1. Ethanolamine + Adenosine triphosphate => O-Phosphoethanolamine + Adenosine diphosphate + Hydrogen Ion; catalyst: Choline/ethanolamine kinase
2. Cytidine triphosphate + O-Phosphoethanolamine => Pyrophosphate + CDP-ethanolamine; catalyst: Ethanolamine-phosphate cytidylyltransferase (PCYT2)
3. CDP-ethanolamine + DG(18:3(6Z,9Z,12Z)/14:1(9Z)/0:0) => Cytidine monophosphate + PE(18:3(6Z,9Z,12Z)/14:1(9Z)); catalyst: Choline/ethanolaminephosphotransferase
4. PC(18:3(6Z,9Z,12Z)/14:1(9Z)) + L-Serine => Choline + PS(18:3(6Z,9Z,12Z)/14:1(9Z)); catalyst: Phosphatidylserine synthase
5. PS(18:3(6Z,9Z,12Z)/14:1(9Z)) => PE(18:3(6Z,9Z,12Z)/14:1(9Z)) + Carbon dioxide; catalyst: Phosphatidylserine decarboxylase

Proteins
Ethanolamine-phosphate cytidylyltransferase (PCYT2, Q5EA75)

Metabolites
Adenosine diphosphate; Adenosine triphosphate; Carbon dioxide; CDP-ethanolamine; Choline; Cytidine monophosphate; Cytidine triphosphate; DG(18:3(6Z,9Z,12Z)/14:1(9Z)/0:0); Ethanolamine; Hydrogen Ion; L-Serine; O-Phosphoethanolamine; PC(18:3(6Z,9Z,12Z)/14:1(9Z)); PE(18:3(6Z,9Z,12Z)/14:1(9Z)); Phosphatidylcholine; PS(18:3(6Z,9Z,12Z)/14:1(9Z)); Pyrophosphate

References
PMID 19393038, PMID 16305752, PMID 6859873